One subsystem of Path2Models BMID000000142335, a genome-scale metabolic model of Mycobacterium tuberculosis 7199-99: 2 reactions and 25 genes.
The model assigns no subsystems; reactions are grouped by the KEGG pathway of their KEGG reaction, so a group may be only a fragment of its pathway. Arrows are two-way because the pipeline did not curate directions.

1. (3S)-3-hydroxyacyl-CoA hydro-lyase, EC 4.2.1.17
   H2O + 2,3-didehydroadipoyl-CoA <-> 3-hydroxyadipyl-CoA  (intracellular)
   Genes: MT7199_0226 or MT7199_0463 or MT7199_0648 or MT7199_0691 or MT7199_0693 or MT7199_0924 or MT7199_0994 or MT7199_1095 or MT7199_1096 or MT7199_1170 or MT7199_1171 or MT7199_1503 or MT7199_1961 or MT7199_2517 or MT7199_2711 or MT7199_2863 or MT7199_3073 or MT7199_3421 or MT7199_3422 or MT7199_3576 or MT7199_3612 or MT7199_3843 or MT7199_0879
   KEGG R06942

2. (S)-3-hydroxyacyl-CoA:NAD+ oxidoreductase, EC 1.1.1.157, 1.1.1.35
   H(+) + NADH(2-) + 3-oxoadipyl-CoA(5-) <-> 3-hydroxyadipyl-CoA + NAD(+)  (intracellular)
   Genes: MT7199_0477 or MT7199_1738 or MT7199_0879
   KEGG R06941

Genes: MT7199_0226, MT7199_0463, MT7199_0648, MT7199_0691, MT7199_0693, MT7199_0924, MT7199_0994, MT7199_1095, MT7199_1096, MT7199_1170, MT7199_1171, MT7199_1503, MT7199_1961, MT7199_2517, MT7199_2711, MT7199_2863, MT7199_3073, MT7199_3421, MT7199_3422, MT7199_3576, MT7199_3612, MT7199_3843, MT7199_0879, MT7199_0477, MT7199_1738

Subsystem: Caprolactam degradation